Exchange and demand reactions in Lactobacillus crispatus
Subsystem of Lactobacillus crispatus strain VMC3 (Tjmoutinho/Lactobacillus), a genome-scale metabolic model of Lactobacillus crispatus. It holds 93 reactions.

Boundary reactions, extracellular, both ways: H+; L-methionine R-oxide; Pb; Glycine; L-alanylglycine; ala-L-Thr-L; ala-L-glu-L; Salicin; Cd2+; GLUM; D-Fructose; Glycerol-3-phosphate; H2O; Cu2+; D-Mannitol; Cys-Gly; NH3; Maltose; Glycerol; Gly-Met; Phosphate; L-Methionine; Zn2+; ala-L-asp-L; Sucrose; Dulcose; Gly-Phe; D-Serine; L-Glutamate; GABA; L-Serine; D-Methionine; N-Acetyl-D-glucosamine; Gly-Cys; Ursin; XAN; Gly-Gln; Riboflavin; Amylotriose; Sorbitol; D-Alanine; Mg; L-Malate; Na+; D-Mannose; Thyminose; Gly-Tyr; fe3; Co2+; L-Methionine S-oxide; 2-Oxoglutarate; Hg2+; Ala-Leu; gly-asp-L; D-Glucose; TRHL; D-Ribose; HYXN; gly-pro-L; Maltohexaose; Gly-Leu; O2; gly-glu-L; Ala-Gln; Uracil; L-Glutamine; met-L-ala-L; gly-asn-L; K+; Ala-His; Thiamin; CELB; CO2; meso-2,6-Diaminopimelate; Heme; Menaquinone 7; Cl-; Ca2+; S-Ribosylhomocysteine; Spermidine; PAN; L-Tryptophan; L-Isoleucine; Sulfate; Putrescine; L-Valine; L-Arginine; Mn2+; Folate; Nicotinamide ribonucleotide; ocdca; L-Lysine.

Boundary reactions, cytosol, both ways: Biomass.